Cecum.out.p_ctg.gfa.seq.fa.len.linear.fa.bin.852 (ParkinsonLab/ChickenGIT_modeling): adenine and adenosine salvage V
Organism: an organism or community that the file does not name
11 reactions and 2 genes.

1. Adenosine:phosphate alpha-D-ribosyltransferase (rxn01138_c0), EC 2.4.2.1
   Phosphate + Adenosine ⇌ Adenine + Ribose 1-phosphate  (cytosol)
   Genes: sequence_4_227075_227779
   KEGG R01561; MetaNetX MNXR103343

2. Deoxyadenosine:orthophosphate ribosyltransferase (rxn01859_c0), EC 2.4.2.1
   Phosphate + Deoxyadenosine ⇌ Adenine + deoxyribose-1-phosphate  (cytosol)
   Genes: sequence_4_227075_227779
   KEGG R02557; MetaNetX MNXR103344

3. Deoxyguanosine:orthophosphate ribosyltransferase (rxn01446_c0), EC 2.4.2.2, 2.4.2.4
   Phosphate + Deoxyguanosine ⇌ Guanine + deoxyribose-1-phosphate  (cytosol)
   Genes: sequence_4_187605_188801 or sequence_4_227075_227779
   KEGG R01969; MetaNetX MNXR103346

4. guanosine:phosphate alpha-D-ribosyltransferase (rxn01548_c0), EC 2.4.2.1
   Phosphate + Guanosine ⇌ Ribose 1-phosphate + Guanine  (cytosol)
   Genes: sequence_4_227075_227779
   KEGG R02147; MetaNetX MNXR103345

5. inosine:phosphate alpha-D-ribosyltransferase (rxn01358_c0), EC 2.4.2.1
   Phosphate + Inosine ⇌ Ribose 1-phosphate + HYXN  (cytosol)
   Genes: sequence_4_227075_227779
   KEGG R01863; MetaNetX MNXR103347

6. Deoxyinosine:orthophosphate ribosyltransferase (rxn01985_c0), EC 2.4.2.2, 2.4.2.4
   Phosphate + Deoxyinosine ⇌ HYXN + deoxyribose-1-phosphate  (cytosol)
   Genes: sequence_4_187605_188801 or sequence_4_227075_227779
   KEGG R02748; MetaNetX MNXR103348

7. deoxyuridine:orthophosphate 2-deoxy-D-ribosyltransferase (rxn01799_c0), EC 2.4.2.2, 2.4.2.4
   Phosphate + Deoxyuridine ⇌ Uracil + deoxyribose-1-phosphate  (cytosol)
   Genes: sequence_4_187605_188801 or sequence_4_227075_227779
   KEGG R02484; MetaNetX MNXR97818

8. purine-nucleoside:phosphate ribosyltransferase (rxn01684_c0), EC 2.4.2.1
   Phosphate + Nebularine ⇌ Ribose 1-phosphate + Purine  (cytosol)
   Genes: sequence_4_227075_227779
   KEGG R08368; MetaNetX MNXR103350

9. N-Ribosylnicotinamide:orthophosphate ribosyltransferase (rxn01646_c0), EC 2.4.2.1
   Phosphate + N-Ribosylnicotinamide → H+ + Ribose 1-phosphate + Nicotinamide  (cytosol)
   Genes: sequence_4_227075_227779
   KEGG R02294; MetaNetX MNXR103048

10. Nicotinate D-ribonucleoside:orthophosphate ribosyltransferase (rxn01647_c0), EC 2.4.2.1
   Phosphate + Nicotinate D-ribonucleoside → H+ + Ribose 1-phosphate + Niacin  (cytosol)
   Genes: sequence_4_227075_227779
   KEGG R02295; MetaNetX MNXR102011

11. Xanthosine:orthophosphate ribosyltransferase (rxn01649_c0), EC 2.4.2.1
   Phosphate + Xanthosine → Ribose 1-phosphate + XAN  (cytosol)
   Genes: sequence_4_227075_227779
   KEGG R02297; MetaNetX MNXR103349

Genes: sequence_4_227075_227779, sequence_4_187605_188801